# Microbial metabolism in diverse environments - Saccharothrix espanaensis (part 2 of 2)
KEGG pathway sesp01120
Organism: Saccharothrix espanaensis (Prokaryotes > Bacteria > Actinomycetota > Saccharothrix)
Projected from a reference pathway through KEGG orthologs, so not all of it need apply to this organism.

[Further reactions]
- 5-Aminolevulinate <=> Porphobilinogen. 2 5-Aminolevulinate <=> Porphobilinogen + 2 H2O (R00036, EC 4.2.1.24). Catalysed by porphobilinogen synthase: hemB (BN6_80810).
- Porphobilinogen <=> Hydroxymethylbilane. 4 Porphobilinogen + H2O <=> Hydroxymethylbilane + 4 Ammonia (R00084, EC 2.5.1.61). Catalysed by hydroxymethylbilane synthase: hemC (BN6_80830).
- Hydroxymethylbilane <=> Uroporphyrinogen III. Hydroxymethylbilane <=> Uroporphyrinogen III + H2O (R03165, EC 4.2.1.75). Catalysed by uroporphyrinogen III methyltransferase / synthase: BN6_80820.
- Uroporphyrinogen III <=> Precorrin 2. 2 S-Adenosyl-L-methionine + Uroporphyrinogen III <=> 2 S-Adenosyl-L-homocysteine + Precorrin 2 (R03194, EC 2.1.1.107). Catalysed by uroporphyrin-III C-methyltransferase / precorrin-2 dehydrogenase / sirohydrochlorin ferrochelatase: BN6_70120; uroporphyrinogen III methyltransferase / synthase: BN6_80820.
- Precorrin 2 <=> Sirohydrochlorin. Precorrin 2 + NAD+ <=> Sirohydrochlorin + NADH + H+ (R03947, EC 1.3.1.76). Catalysed by uroporphyrin-III C-methyltransferase / precorrin-2 dehydrogenase / sirohydrochlorin ferrochelatase: BN6_70120.
- 3-Phospho-D-glycerate <=> 3-Phosphonooxypyruvate. 3-Phospho-D-glycerate + NAD+ <=> 3-Phosphonooxypyruvate + NADH + H+ (R01513, EC 1.1.1.95). Catalysed by D-3-phosphoglycerate dehydrogenase / 2-oxoglutarate reductase: serA (BN6_72020).
- D-Fructose 6-phosphate <=> D-Erythrose 4-phosphate. D-Fructose 6-phosphate + Orthophosphate <=> Acetyl phosphate + D-Erythrose 4-phosphate + H2O (R00761, EC 4.1.2.22). Catalysed by xylulose-5-phosphate/fructose-6-phosphate phosphoketolase: BN6_38050.
- D-Fructose 6-phosphate <=> D-Fructose 1,6-bisphosphate. Diphosphate + D-Fructose 6-phosphate <=> Orthophosphate + D-Fructose 1,6-bisphosphate (R00764, EC 2.7.1.90). Catalysed by ATP-dependent phosphofructokinase / diphosphate-dependent phosphofructokinase: pfp.
- D-Ribose 5-phosphate <=> 5-Phospho-alpha-D-ribose 1-diphosphate. ATP + D-Ribose 5-phosphate <=> AMP + 5-Phospho-alpha-D-ribose 1-diphosphate (R01049, EC 2.7.6.1). Catalysed by ribose-phosphate pyrophosphokinase: prs (BN6_07140).
- L-Lysine <=> N6-Hydroxy-L-lysine. L-Lysine + Oxygen + NADPH + H+ <=> N6-Hydroxy-L-lysine + NADP+ + H2O (R00448, EC 1.14.13.59). Catalysed by lysine N6-hydroxylase: iucD (BN6_51340).
- Hydrogen sulfide + O-Acetyl-L-serine <=> Acetate + L-Cysteine. O-Acetyl-L-serine + Hydrogen sulfide <=> L-Cysteine + Acetate (R00897, EC 2.5.1.47). Catalysed by cysteine synthase: BN6_39490, BN6_40770, cysK (BN6_45270), BN6_80570.
- L-Serine <=> 5,10-Methylenetetrahydromethanopterin. L-Serine + 5,6,7,8-Tetrahydromethanopterin <=> 5,10-Methylenetetrahydromethanopterin + Glycine + H2O (R09099, EC 2.1.2.1). Catalysed by glycine hydroxymethyltransferase: BN6_42450, glyA1, glyA3.
- 2-Phospho-D-glycerate <=> 3-Phospho-D-glycerate (R01518, EC 5.4.2.11). Catalysed by 2,3-bisphosphoglycerate-dependent phosphoglycerate mutase: gpmA (BN6_81100), BN6_83140.
- alpha-D-Glucose 6-phosphate <=> beta-D-Fructose 6-phosphate (R02740, EC 5.3.1.9). Catalysed by glucose-6-phosphate isomerase: pgiA.
- Homogentisate <=> 4-Maleylacetoacetate. Homogentisate + Oxygen <=> 4-Maleylacetoacetate (R02519, EC 1.13.11.5). Catalysed by homogentisate 1,2-dioxygenase: BN6_01220.
- Benzene-1,2,4-triol <=> 2-Maleylacetate. Benzene-1,2,4-triol + Oxygen <=> 2-Maleylacetate (R03891, EC 1.13.11.37). Catalysed by hydroxyquinol 1,2-dioxygenase: chqB (BN6_46850).
- Benzene-1,2,4-triol <=> 3-Hydroxy-cis,cis-muconate. Benzene-1,2,4-triol + Oxygen <=> 3-Hydroxy-cis,cis-muconate (R04061, EC 1.13.11.37). Catalysed by hydroxyquinol 1,2-dioxygenase: chqB.
- 2,5-Dihydroxybenzoate <=> Maleylpyruvate. 2,5-Dihydroxybenzoate + Oxygen <=> Maleylpyruvate (R02656, EC 1.13.11.4). Catalysed by gentisate 1,2-dioxygenase: BN6_40620.
- Maleylpyruvate <=> 3-Fumarylpyruvate (R03868, EC 5.2.1.4). Catalysed by maleylpyruvate isomerase: BN6_17190, BN6_66290.
- 3,4-Dihydroxybenzoate <=> 3-Carboxy-cis,cis-muconate. 3,4-Dihydroxybenzoate + Oxygen <=> 3-Carboxy-cis,cis-muconate (R01631, EC 1.13.11.3). Catalysed by protocatechuate 3,4-dioxygenase, alpha subunit: pcaG (BN6_61200); protocatechuate 3,4-dioxygenase, beta subunit: pcaH (BN6_61210).
- 4-Nitrophenol <=> 4-Nitrocatechol. 4-Nitrophenol + Oxygen + NADH + H+ <=> 4-Nitrocatechol + NAD+ + H2O (R03023, EC 1.14.13.29). Catalysed by 4-nitrophenol 2-monooxygenase: sam5 (BN6_58660).
- 4-Hydroxybenzoate <=> 3,4-Dihydroxybenzoate. 4-Hydroxybenzoate + Oxygen + NADPH + H+ <=> 3,4-Dihydroxybenzoate + NADP+ + H2O (R01298, EC 1.14.13.2). Catalysed by p-hydroxybenzoate 3-monooxygenase: BN6_35050, pobA1 (BN6_41680), pobA3 (BN6_65580).
- D-Gluconic acid <=> 6-Phospho-D-gluconate. ATP + D-Gluconic acid <=> ADP + 6-Phospho-D-gluconate (R01737, EC 2.7.1.12). Catalysed by gluconokinase: gntK (BN6_60330); gluconokinase: BN6_02560.
- L-Aspartate 4-semialdehyde <=> (2S,4S)-4-Hydroxy-2,3,4,5-tetrahydrodipicolinate. L-Aspartate 4-semialdehyde + Pyruvate <=> (2S,4S)-4-Hydroxy-2,3,4,5-tetrahydrodipicolinate + H2O (R10147, EC 4.3.3.7). Catalysed by 4-hydroxy-tetrahydrodipicolinate synthase: dapA1 (BN6_34210), dapA3 (BN6_66460), dapA5 (BN6_69530).
- 3-Hydroxypimeloyl-CoA <=> 3-Oxopimeloyl-CoA. 3-Hydroxypimeloyl-CoA + NAD+ <=> 3-Oxopimeloyl-CoA + NADH + H+ (R05305, EC 1.1.1.35). Catalysed by 3-hydroxyacyl-CoA dehydrogenase / enoyl-CoA hydratase / 3-hydroxybutyryl-CoA epimerase: BN6_67950.
- 3-Oxopimeloyl-CoA <=> Glutaryl-CoA. 3-Oxopimeloyl-CoA + CoA <=> Glutaryl-CoA + Acetyl-CoA (R05586, EC 2.3.1.16). Catalysed by acetyl-CoA acyltransferase: fadA3.
- Xanthine <=> Urate. Xanthine + NAD+ + H2O <=> Urate + NADH + H+ (R02103, EC 1.17.1.4). Catalysed by xanthine dehydrogenase YagR molybdenum-binding subunit: BN6_48210; xanthine dehydrogenase YagS FAD-binding subunit: BN6_48200; xanthine dehydrogenase YagT iron-sulfur-binding subunit: BN6_48190.
- Urate <=> 5-Hydroxyisourate. Urate + Oxygen + H2O <=> 5-Hydroxyisourate + Hydrogen peroxide (R02106, EC 1.7.3.3). Catalysed by urate oxidase: uox (BN6_71160).
- 5-Hydroxyisourate <=> 5-Hydroxy-2-oxo-4-ureido-2,5-dihydro-1H-imidazole-5-carboxylate. 5-Hydroxyisourate + H2O <=> 5-Hydroxy-2-oxo-4-ureido-2,5-dihydro-1H-imidazole-5-carboxylate (R06601, EC 3.5.2.17). Catalysed by 5-hydroxyisourate hydrolase: BN6_30030.
- 5-Hydroxy-2-oxo-4-ureido-2,5-dihydro-1H-imidazole-5-carboxylate <=> (S)-Allantoin. 5-Hydroxy-2-oxo-4-ureido-2,5-dihydro-1H-imidazole-5-carboxylate <=> (S)-Allantoin + CO2 (R06604, EC 4.1.1.97). Catalysed by 2-oxo-4-hydroxy-4-carboxy-5-ureidoimidazoline decarboxylase: BN6_71150.
- (S)-Allantoin <=> Allantoate. (S)-Allantoin + H2O <=> Allantoate (R02425, EC 3.5.2.5). Catalysed by allantoinase: allB (BN6_71130).
- Allantoate <=> (S)-Ureidoglycolate + Urea. Allantoate + H2O <=> (S)-Ureidoglycolate + Urea (R02422, EC 3.5.3.4). Catalysed by allantoicase: alc (BN6_71120).
- Ammonia <=> L-Glutamine. ATP + L-Glutamate + Ammonia <=> ADP + Orthophosphate + L-Glutamine (R00253, EC 6.3.1.2). Catalysed by glutamine synthetase: glnA1 (BN6_09900), glnA3 (BN6_10060), BN6_30210, BN6_69320.
- 1,3,7-Trimethyluric acid <=> 3,6,8-Trimethylallantoin. 1,3,7-Trimethyluric acid + Oxygen + 2 H2O <=> 3,6,8-Trimethylallantoin + CO2 + Hydrogen peroxide (R07981, EC 1.7.3.3). Catalysed by urate oxidase: uox.
- Acrylic acid <=> Propenoyl-CoA. Acetyl-CoA + Acrylic acid <=> Acetate + Propenoyl-CoA (R05509, EC 2.8.3.12). Catalysed by glutaconate CoA-transferase, subunit A: catI (BN6_27600); glutaconate CoA-transferase, subunit B: catJ (BN6_27590).
- Acrylic acid <=> Acrylamide. Acrylic acid + Ammonia <=> Acrylamide + H2O (R05551, EC 3.5.1.4). Catalysed by amidase: BN6_10760, BN6_35760, BN6_36220, amiE1 (BN6_39770), BN6_42000, BN6_42720, amiE3 (BN6_44100), BN6_53820.
- 3'-Phosphoadenylyl sulfate <=> Adenylyl sulfate. 3'-Phosphoadenylyl sulfate + H2O <=> Adenylyl sulfate + Orthophosphate (R00508, EC 3.1.3.7). Catalysed by bifunctional oligoribonuclease and PAP phosphatase NrnA: BN6_69790.
- O-Succinyl-L-homoserine + Hydrogen sulfide <=> L-Homocysteine + Succinate (R01288, EC 2.5.1.48). Catalysed by cystathionine gamma-synthase: metB (BN6_07770).
- Hydrogen sulfide <=> Polysulfide. n Hydrogen sulfide + n Quinone <=> Polysulfide + n Hydroquinone (R10152, EC 1.8.5.4). Catalysed by sulfide:quinone oxidoreductase: BN6_26530.
- 3-Oxoadipate <=> 2-Maleylacetate. 3-Oxoadipate + NAD+ <=> 2-Maleylacetate + NADH + H+ (R02988, EC 1.3.1.32). Catalysed by maleylacetate reductase: BN6_46840.
- 3-Oxoadipate <=> 2-Maleylacetate. 3-Oxoadipate + NADP+ <=> 2-Maleylacetate + NADPH + H+ (R02989, EC 1.3.1.32). Catalysed by maleylacetate reductase: BN6_46840.
- Anthranilate <=> Anthraniloyl-CoA. ATP + Anthranilate + CoA <=> AMP + Diphosphate + Anthraniloyl-CoA (R00982, EC 6.2.1.32). Catalysed by 2-aminobenzoate-CoA ligase: BN6_40590.
- Anthraniloyl-CoA <=> 2-Amino-5-oxocyclohex-1-enecarbonyl-CoA. Anthraniloyl-CoA + Oxygen + 2 NADH + 2 H+ <=> 2-Amino-5-oxocyclohex-1-enecarbonyl-CoA + H2O + 2 NAD+ (R03998, EC 1.14.13.40). Catalysed by anthraniloyl-CoA monooxygenase: BN6_40630.
- Anthraniloyl-CoA <=> 2-Amino-5-oxocyclohex-1-enecarbonyl-CoA. Anthraniloyl-CoA + Oxygen + 2 NADPH + 2 H+ <=> 2-Amino-5-oxocyclohex-1-enecarbonyl-CoA + H2O + 2 NADP+ (R03999, EC 1.14.13.40). Catalysed by anthraniloyl-CoA monooxygenase: BN6_40630.
- Thiosulfate <=> Sulfite. Thiosulfate + Cyanide ion <=> Sulfite + Thiocyanate (R01931, EC 2.8.1.1). Catalysed by thiosulfate/3-mercaptopyruvate sulfurtransferase: BN6_17390, cysA3 (BN6_82020).
- D-Glucose 1-phosphate <=> UDP-glucose. UTP + D-Glucose 1-phosphate <=> Diphosphate + UDP-glucose (R00289, EC 2.7.7.9). Catalysed by UTP--glucose-1-phosphate uridylyltransferase: BN6_06770.
- UDP-glucose <=> UDP-glucuronate. UDP-glucose + H2O + 2 NAD+ <=> UDP-glucuronate + 2 NADH + 2 H+ (R00286, EC 1.1.1.22). Catalysed by UDPglucose 6-dehydrogenase: BN6_00600, rkpK (BN6_50520).
- O-Phospho-L-serine <=> L-Serine. O-Phospho-L-serine + H2O <=> L-Serine + Orthophosphate (R00582, EC 3.1.3.3). Catalysed by phosphoserine phosphatase: serB (BN6_11480).
- D-Fructose 1-phosphate <=> Glycerone phosphate. D-Fructose 1-phosphate <=> Glycerone phosphate + D-Glyceraldehyde (R02568, EC 4.1.2.13). Catalysed by fructose-bisphosphate aldolase, class II: fba.
- D-Glucose 1-phosphate <=> alpha-D-Glucose. D-Glucose 1-phosphate + H2O <=> alpha-D-Glucose + Orthophosphate (R00947, EC 3.1.3.10). Catalysed by glucose-1-phosphatase: BN6_76790.
- alpha-D-Glucose <=> beta-D-Glucose (R01602, EC 5.1.3.3). Catalysed by aldose 1-epimerase: BN6_05630.
- beta-D-Glucose <=> beta-D-Glucose 6-phosphate. ATP + beta-D-Glucose <=> ADP + beta-D-Glucose 6-phosphate (R01600, EC 2.7.1.2). Catalysed by glucokinase: BN6_16430, BN6_83080, BN6_83950.
- beta-D-Glucose <=> beta-D-Glucose 6-phosphate. Polyphosphate + beta-D-Glucose <=> Polyphosphate + beta-D-Glucose 6-phosphate (R02187, EC 2.7.1.63). Catalysed by polyphosphate glucokinase: BN6_17940.
- alpha-D-Glucose <=> alpha-D-Glucose 6-phosphate. ATP + alpha-D-Glucose <=> ADP + alpha-D-Glucose 6-phosphate (R01786, EC 2.7.1.2). Catalysed by glucokinase: BN6_16430, BN6_83080, BN6_83950.
- alpha-D-Glucose <=> alpha-D-Glucose 6-phosphate. Polyphosphate + alpha-D-Glucose <=> Polyphosphate + alpha-D-Glucose 6-phosphate (R02189, EC 2.7.1.63). Catalysed by polyphosphate glucokinase: BN6_17940.
- Butanoyl-CoA <=> Crotonoyl-CoA. Butanoyl-CoA + NADP+ <=> Crotonoyl-CoA + NADPH + H+ (R09738, EC 1.3.1.86). Catalysed by crotonyl-CoA reductase: BN6_73120.
- 4-Methoxybenzoate <=> 4-Hydroxybenzoate. 4-Methoxybenzoate + Reduced acceptor + Oxygen <=> 4-Hydroxybenzoate + Formaldehyde + Acceptor + H2O (R01306, EC 1.14.99.15). Catalysed by 4-methoxybenzoate monooxygenase (O-demethylating): BN6_55130.
- Benzoyl phosphate <=> Benzoate. Benzoyl phosphate + H2O <=> Benzoate + Orthophosphate (R01421, EC 3.6.1.7). Catalysed by acylphosphatase: BN6_71430.
- Cholesterol <=> Cholest-4-en-3-one. Cholesterol + Oxygen <=> Cholest-4-en-3-one + Hydrogen peroxide (R01459, EC 1.1.3.6). Catalysed by cholesterol oxidase: BN6_33640, choD (BN6_78530).
- Pyridoxine <=> Pyridoxal. Pyridoxine + NADP+ <=> Pyridoxal + NADPH + H+ (R01708, EC 1.1.1.65). Catalysed by pyridoxine 4-dehydrogenase: BN6_55770, BN6_64240, BN6_81080.
- Pyridoxamine <=> Pyridoxal. Pyridoxamine + H2O + Oxygen <=> Pyridoxal + Ammonia + Hydrogen peroxide (R01710, EC 1.4.3.5). Catalysed by pyridoxamine 5'-phosphate oxidase: pdxH (BN6_05550).
- Pyridoxine <=> Pyridoxal. Pyridoxine + Oxygen <=> Pyridoxal + Hydrogen peroxide (R01711, EC 1.4.3.5). Catalysed by pyridoxamine 5'-phosphate oxidase: pdxH.
- L-Homoserine <=> O-Phospho-L-homoserine. ATP + L-Homoserine <=> ADP + O-Phospho-L-homoserine (R01771, EC 2.7.1.39). Catalysed by homoserine kinase: thrB (BN6_73700).
- O-Phospho-L-homoserine <=> L-Threonine. O-Phospho-L-homoserine + H2O <=> L-Threonine + Orthophosphate (R01466, EC 4.2.3.1). Catalysed by threonine synthase: BN6_14410, thrC (BN6_73710).
- L-Threonine <=> Glycine. L-Threonine <=> Glycine + Acetaldehyde (R00751, EC 4.1.2.48). Catalysed by threonine aldolase: ltaA (BN6_82710).
- L-Homoserine <=> L-Aspartate 4-semialdehyde. L-Homoserine + NAD+ <=> L-Aspartate 4-semialdehyde + NADH + H+ (R01773, EC 1.1.1.3). Catalysed by homoserine dehydrogenase: hom (BN6_73720).
- L-Homoserine <=> L-Aspartate 4-semialdehyde. L-Homoserine + NADP+ <=> L-Aspartate 4-semialdehyde + NADPH + H+ (R01775, EC 1.1.1.3). Catalysed by homoserine dehydrogenase: hom.
- L-Homoserine <=> O-Succinyl-L-homoserine. Succinyl-CoA + L-Homoserine <=> CoA + O-Succinyl-L-homoserine (R01777, EC 2.3.1.46). Catalysed by homoserine O-acetyltransferase/O-succinyltransferase: BN6_23200, BN6_45280, metX (BN6_75090).
- 4-Hydroxyphenylacetate <=> 3,4-Dihydroxyphenylacetate. 4-Hydroxyphenylacetate + Oxygen + NADH + H+ <=> 3,4-Dihydroxyphenylacetate + NAD+ + H2O (R02698, EC 1.14.14.9). Catalysed by 4-hydroxyphenylacetate 3-monooxygenase: BN6_55630, sam5.
- N-Succinyl-LL-2,6-diaminoheptanedioate <=> LL-2,6-Diaminoheptanedioate. N-Succinyl-LL-2,6-diaminoheptanedioate + H2O <=> Succinate + LL-2,6-Diaminoheptanedioate (R02734, EC 3.5.1.18). Catalysed by succinyl-diaminopimelate desuccinylase: dapE (BN6_08580), BN6_64330.
- LL-2,6-Diaminoheptanedioate <=> meso-2,6-Diaminoheptanedioate (R02735, EC 5.1.1.7). Catalysed by diaminopimelate epimerase: dapF1 (BN6_17010), dapF3 (BN6_45260).
- meso-2,6-Diaminoheptanedioate <=> L-Lysine. meso-2,6-Diaminoheptanedioate <=> L-Lysine + CO2 (R00451, EC 4.1.1.20). Catalysed by diaminopimelate decarboxylase: lysA1 (BN6_32380), lysA3 (BN6_73730), lysA5 (BN6_81780).
- 4-Hydroxy-3-methoxy-benzaldehyde <=> Vanillate. 4-Hydroxy-3-methoxy-benzaldehyde + NAD+ + H2O <=> Vanillate + NADH + H+ (R05699, EC 1.2.1.67). Catalysed by vanillin dehydrogenase: doxF (BN6_43980).
- 2-Carboxy-2,5-dihydro-5-oxofuran-2-acetate <=> 3-Carboxy-cis,cis-muconate (R03307, EC 5.5.1.2). Catalysed by 3-carboxy-cis,cis-muconate cycloisomerase: pcaB (BN6_61190).
- 2-Carboxy-2,5-dihydro-5-oxofuran-2-acetate <=> 2-Oxo-2,3-dihydrofuran-5-acetate. 2-Carboxy-2,5-dihydro-5-oxofuran-2-acetate <=> 2-Oxo-2,3-dihydrofuran-5-acetate + CO2 (R03470, EC 4.1.1.44). Catalysed by 4-carboxymuconolactone decarboxylase: BN6_61170.
- D-Allose 6-phosphate <=> D-Allulose 6-phosphate (R09030, EC 5.3.1.6). Catalysed by ribose 5-phosphate isomerase B: rpiB.
- 3-Hydroxy-3-(4-methylpent-3-en-1-yl)glutaryl-CoA <=> 7-Methyl-3-oxo-6-octenoyl-CoA. 3-Hydroxy-3-(4-methylpent-3-en-1-yl)glutaryl-CoA <=> 7-Methyl-3-oxo-6-octenoyl-CoA + Acetate (R08090, EC 4.1.3.4). Catalysed by hydroxymethylglutaryl-CoA lyase: mvaB (BN6_76680).
- 7-Methyl-3-oxo-6-octenoyl-CoA <=> 5-Methylhex-4-enoyl-CoA + Acetyl-CoA. 7-Methyl-3-oxo-6-octenoyl-CoA + CoA <=> 5-Methylhex-4-enoyl-CoA + Acetyl-CoA (R08091, EC 2.3.1.16). Catalysed by acetyl-CoA acyltransferase: fadA3.
- (2E)-5-Methylhexa-2,4-dienoyl-CoA <=> 3-Hydroxy-5-methylhex-4-enoyl-CoA. (2E)-5-Methylhexa-2,4-dienoyl-CoA + H2O <=> 3-Hydroxy-5-methylhex-4-enoyl-CoA (R08093, EC 4.2.1.17). Catalysed by enoyl-CoA hydratase: echA17, echA14; 3-hydroxyacyl-CoA dehydrogenase / enoyl-CoA hydratase / 3-hydroxybutyryl-CoA epimerase: BN6_67950.
- 3-Hydroxy-5-methylhex-4-enoyl-CoA <=> 5-Methyl-3-oxo-4-hexenoyl-CoA. 3-Hydroxy-5-methylhex-4-enoyl-CoA + NAD+ <=> 5-Methyl-3-oxo-4-hexenoyl-CoA + NADH + H+ (R08094, EC 1.1.1.35). Catalysed by 3-hydroxyacyl-CoA dehydrogenase / enoyl-CoA hydratase / 3-hydroxybutyryl-CoA epimerase: BN6_67950.
- 5-Methyl-3-oxo-4-hexenoyl-CoA <=> 3-Methylcrotonyl-CoA. 5-Methyl-3-oxo-4-hexenoyl-CoA + CoA <=> 3-Methylcrotonyl-CoA + Acetyl-CoA (R08095, EC 2.3.1.16). Catalysed by acetyl-CoA acyltransferase: fadA3.
- 4-Hydroxyphenylglyoxylate <=> 4-Hydroxybenzaldehyde. 4-Hydroxyphenylglyoxylate <=> 4-Hydroxybenzaldehyde + CO2 (R02672, EC 4.1.1.7). Catalysed by benzoylformate decarboxylase: BN6_37290, mdlC (BN6_48780).
- 2-Chloromaleylacetate <=> 2-Maleylacetate. 2-Chloromaleylacetate + NADH <=> 2-Maleylacetate + NAD+ + Cl- (R05355, EC 1.3.1.32). Catalysed by maleylacetate reductase: BN6_46840.
- O-Phospho-L-serine <=> 3-Phosphonooxypyruvate. O-Phospho-L-serine + 2-Oxoglutarate <=> 3-Phosphonooxypyruvate + L-Glutamate (R04173, EC 2.6.1.52). Catalysed by phosphoserine aminotransferase: serC (BN6_05490).
- 2,3,4,5-Tetrahydrodipicolinate <=> (2S,4S)-4-Hydroxy-2,3,4,5-tetrahydrodipicolinate. 2,3,4,5-Tetrahydrodipicolinate + NAD+ + H2O <=> (2S,4S)-4-Hydroxy-2,3,4,5-tetrahydrodipicolinate + NADH + H+ (R04198, EC 1.17.1.8). Catalysed by 4-hydroxy-tetrahydrodipicolinate reductase: dapB (BN6_69680).
- 2,3,4,5-Tetrahydrodipicolinate <=> (2S,4S)-4-Hydroxy-2,3,4,5-tetrahydrodipicolinate. 2,3,4,5-Tetrahydrodipicolinate + NADP+ + H2O <=> (2S,4S)-4-Hydroxy-2,3,4,5-tetrahydrodipicolinate + NADPH + H+ (R04199, EC 1.17.1.8). Catalysed by 4-hydroxy-tetrahydrodipicolinate reductase: dapB.
- Protoanemonin <=> cis-Acetylacrylate. Protoanemonin + H2O <=> cis-Acetylacrylate (R05510, EC 3.1.1.45). Catalysed by carboxymethylenebutenolidase: BN6_01870.
- 2-Bromomaleylacetate <=> 2-Maleylacetate. 2-Bromomaleylacetate + NADH + H+ <=> 2-Maleylacetate + NAD+ + Bromide (R07781, EC 1.3.1.32). Catalysed by maleylacetate reductase: BN6_46840.
- 2,3,4,5-Tetrahydrodipicolinate <=> N-Succinyl-2-L-amino-6-oxoheptanedioate. Succinyl-CoA + 2,3,4,5-Tetrahydrodipicolinate + H2O <=> CoA + N-Succinyl-2-L-amino-6-oxoheptanedioate (R04365, EC 2.3.1.117). Catalysed by 2,3,4,5-tetrahydropyridine-2,6-dicarboxylate N-succinyltransferase: dapD (BN6_08570).
- N-Succinyl-LL-2,6-diaminoheptanedioate <=> N-Succinyl-2-L-amino-6-oxoheptanedioate. N-Succinyl-LL-2,6-diaminoheptanedioate + 2-Oxoglutarate <=> N-Succinyl-2-L-amino-6-oxoheptanedioate + L-Glutamate (R04475, EC 2.6.1.17). Catalysed by acetylornithine/N-succinyldiaminopimelate aminotransferase: argD (BN6_65980); N-succinyldiaminopimelate aminotransferase: BN6_81420.
- cis-4-Carboxymethylenebut-2-en-4-olide <=> 2-Maleylacetate. cis-4-Carboxymethylenebut-2-en-4-olide + H2O <=> 2-Maleylacetate (R03893, EC 3.1.1.45). Catalysed by carboxymethylenebutenolidase: BN6_01870.
- Chloroacetaldehyde <=> Chloroacetic acid. Chloroacetaldehyde + NAD+ + H2O <=> Chloroacetic acid + NADH + H+ (R05286, EC 1.2.1.3). Catalysed by aldehyde dehydrogenase (NAD+): BN6_13450, dhaS3.
- Chloroacetic acid <=> Glycolate. Chloroacetic acid + H2O <=> Glycolate + Hydrochloric acid (R05287, EC 3.8.1.3). Catalysed by haloacetate dehalogenase: BN6_27730, BN6_48220.
- trans-3-Chloroallyl aldehyde <=> trans-3-Chloroacrylic acid. trans-3-Chloroallyl aldehyde + H2O <=> trans-3-Chloroacrylic acid + 2 H+ (R05237, EC 1.2.1.3). Catalysed by aldehyde dehydrogenase (NAD+): BN6_13450, dhaS3.
- cis-3-Chloroallyl aldehyde <=> cis-3-Chloroacrylic acid. cis-3-Chloroallyl aldehyde + H2O <=> cis-3-Chloroacrylic acid + 2 H+ (R05238, EC 1.2.1.3). Catalysed by aldehyde dehydrogenase (NAD+): BN6_13450, dhaS3.
- Benzoylacetyl-CoA <=> Benzoyl-CoA. Benzoylacetyl-CoA + CoA <=> Benzoyl-CoA + Acetyl-CoA (R05506, EC 2.3.1.16). Catalysed by acetyl-CoA acyltransferase: fadA3.
- 3-(3-Hydroxyphenyl)propanoic acid <=> 3-(2,3-Dihydroxyphenyl)propanoate. 3-(3-Hydroxyphenyl)propanoic acid + Oxygen + NADH + H+ <=> 3-(2,3-Dihydroxyphenyl)propanoate + H2O + NAD+ (R06786, EC 1.14.13.127). Catalysed by 3-(3-hydroxy-phenyl)propionate hydroxylase: BN6_48960, BN6_78510.
- Phenylpropanoate <=> cis-3-(Carboxy-ethyl)-3,5-cyclo-hexadiene-1,2-diol. Phenylpropanoate + Oxygen + NADH + H+ <=> cis-3-(Carboxy-ethyl)-3,5-cyclo-hexadiene-1,2-diol + NAD+ (R06782, EC 1.14.12.19). Catalysed by 3-phenylpropionate/trans-cinnamate dioxygenase ferredoxin reductase component: BN6_12600; 3-phenylpropionate/trans-cinnamate dioxygenase ferredoxin component: BN6_62310.
- cis-2-Chloro-4-carboxymethylenebut-2-en-1,4-olide <=> 2-Chloromaleylacetate. cis-2-Chloro-4-carboxymethylenebut-2-en-1,4-olide + H2O <=> 2-Chloromaleylacetate (R05511, EC 3.1.1.45). Catalysed by carboxymethylenebutenolidase: BN6_01870.
- trans-4-Carboxymethylenebut-2-en-4-olide <=> 2-Maleylacetate. trans-4-Carboxymethylenebut-2-en-4-olide + H2O <=> 2-Maleylacetate (R06838, EC 3.1.1.45). Catalysed by carboxymethylenebutenolidase: BN6_01870.
- (R)-Limonene <=> Limonene-1,2-epoxide. (R)-Limonene + NADH + Oxygen + H+ <=> Limonene-1,2-epoxide + NAD+ + H2O (R06398, EC 1.14.13.107). Catalysed by limonene 1,2-monooxygenase: limB (BN6_21310).
- 2,5-Dichloro-carboxymethylenebut-2-en-4-olide <=> 2,5-Dichloro-4-oxohex-2-enedioate. 2,5-Dichloro-carboxymethylenebut-2-en-4-olide + H2O <=> 2,5-Dichloro-4-oxohex-2-enedioate (R06835, EC 3.1.1.45). Catalysed by carboxymethylenebutenolidase: BN6_01870.
- 2,5-Dichloro-4-oxohex-2-enedioate <=> 2-Chloro-3-oxoadipate. 2,5-Dichloro-4-oxohex-2-enedioate + 2 NADH + 2 H+ <=> 2-Chloro-3-oxoadipate + Hydrochloric acid + 2 NAD+ (R06848, EC 1.3.1.32). Catalysed by maleylacetate reductase: BN6_46840.
- 2-Phenylacetamide <=> Phenylacetic acid. 2-Phenylacetamide + H2O <=> Phenylacetic acid + Ammonia (R02540, EC 3.5.1.4). Catalysed by amidase: BN6_10760, BN6_35760, BN6_36220, amiE1, BN6_42000, BN6_42720, amiE3, BN6_53820.
- Phenylacetonitrile <=> Phenylacetic acid. Phenylacetonitrile + 2 H2O <=> Phenylacetic acid + Ammonia (R07855, EC 3.5.5.1). Catalysed by nitrilase: BN6_38440, BN6_40650.
- alpha-Oxo-benzeneacetic acid <=> Benzaldehyde. alpha-Oxo-benzeneacetic acid <=> Benzaldehyde + CO2 (R01764, EC 4.1.1.7). Catalysed by benzoylformate decarboxylase: BN6_37290, mdlC.
- Benzonitrile <=> Benzoate. Benzonitrile + 2 H2O <=> Benzoate + Ammonia (R05591, EC 3.5.5.1). Catalysed by nitrilase: BN6_38440, BN6_40650.
- Benzamide <=> Benzoate. Benzamide + H2O <=> Benzoate + Ammonia (R05590, EC 3.5.1.4). Catalysed by amidase: BN6_10760, BN6_35760, BN6_36220, amiE1, BN6_42000, BN6_42720, amiE3, BN6_53820.
- Trinitrotoluene <=> 4-Hydroxylamino-2,6-dinitrotoluene. Trinitrotoluene + 2 NADPH + 2 H+ <=> 4-Hydroxylamino-2,6-dinitrotoluene + 2 NADP+ + H2O (R08014, EC 1.-.-.-). Catalysed by N-ethylmaleimide reductase: BN6_38210, nemA1 (BN6_49540), nemA3 (BN6_64120), BN6_66360.
- Trinitrotoluene <=> 4-Hydroxylamino-2,6-dinitrotoluene. Trinitrotoluene + 2 NADH + 2 H+ <=> 4-Hydroxylamino-2,6-dinitrotoluene + 2 NAD+ + H2O (R08017, EC 1.-.-.-). Catalysed by N-ethylmaleimide reductase: BN6_38210, nemA1, nemA3, BN6_66360.
- Trinitrotoluene <=> 2-Hydroxylamino-4,6-dinitrotoluene. Trinitrotoluene + 2 NADH + 2 H+ <=> 2-Hydroxylamino-4,6-dinitrotoluene + 2 NAD+ + H2O (R08042, EC 1.-.-.-). Catalysed by N-ethylmaleimide reductase: BN6_38210, nemA1, nemA3, BN6_66360.
- 5-Fluoromuconolactone <=> 2-Maleylacetate. 5-Fluoromuconolactone + H2O <=> 2-Maleylacetate + Hydrofluoric acid (R08120, EC 3.1.1.45). Catalysed by carboxymethylenebutenolidase: BN6_01870.
- 4-Fluoromuconolactone <=> 2-Maleylacetate. 4-Fluoromuconolactone + H2O <=> 2-Maleylacetate + Hydrofluoric acid (R08121, EC 3.1.1.45). Catalysed by carboxymethylenebutenolidase: BN6_01870.
- L-Fucose <=> L-Fucono-1,5-lactone. L-Fucose + NAD+ <=> L-Fucono-1,5-lactone + NADH + H+ (R08926, EC 1.1.1.122). Catalysed by D-threo-aldose 1-dehydrogenase: pld1 (BN6_04340).
- 2,3,5-Trichlorodienelactone <=> 2,3,5-Trichloromaleylacetate. 2,3,5-Trichlorodienelactone + H2O <=> 2,3,5-Trichloromaleylacetate (R09136, EC 3.1.1.45). Catalysed by carboxymethylenebutenolidase: BN6_01870.
- 2,3,5-Trichloromaleylacetate <=> 2,4-Dichloro-3-oxoadipate. 2,3,5-Trichloromaleylacetate + 2 NADH + 2 H+ <=> 2,4-Dichloro-3-oxoadipate + 2 NAD+ + Hydrochloric acid (R09137, EC 1.3.1.32). Catalysed by maleylacetate reductase: BN6_46840.
- 2,3,5-Trichloromaleylacetate <=> 2,4-Dichloro-3-oxoadipate. 2,3,5-Trichloromaleylacetate + 2 NADPH + 2 H+ <=> 2,4-Dichloro-3-oxoadipate + 2 NADP+ + Hydrochloric acid (R09138, EC 1.3.1.32). Catalysed by maleylacetate reductase: BN6_46840.
- 3-Chloro-2-methyldienelactone <=> 3-Chloro-2-methylmaleylacetate. 3-Chloro-2-methyldienelactone + H2O <=> 3-Chloro-2-methylmaleylacetate (R09220, EC 3.1.1.45). Catalysed by carboxymethylenebutenolidase: BN6_01870.
- 2-Chloro-5-methyl-cis-dienelactone <=> 2-Chloro-5-methylmaleylacetate. 2-Chloro-5-methyl-cis-dienelactone + H2O <=> 2-Chloro-5-methylmaleylacetate (R09222, EC 3.1.1.45). Catalysed by carboxymethylenebutenolidase: BN6_01870.
- 2-Chloro-5-methylmaleylacetate <=> 5-Methylmaleylacetate. 2-Chloro-5-methylmaleylacetate + NADH + H+ <=> 5-Methylmaleylacetate + NAD+ + Hydrochloric acid (R09223, EC 1.3.1.32). Catalysed by maleylacetate reductase: BN6_46840.
- 5-Methylmaleylacetate <=> 2-Methyl-3-oxoadipate. 5-Methylmaleylacetate + NADH + H+ <=> 2-Methyl-3-oxoadipate + NAD+ (R09224, EC 1.3.1.32). Catalysed by maleylacetate reductase: BN6_46840.
- (S)-Limonene <=> (4S)-Limonene-1,2-epoxide. (S)-Limonene + NADH + H+ + Oxygen <=> (4S)-Limonene-1,2-epoxide + NAD+ + H2O (R09385, EC 1.14.13.107). Catalysed by limonene 1,2-monooxygenase: limB.
- (S)-Limonene <=> (4S)-Limonene-1,2-epoxide. (S)-Limonene + NADPH + Oxygen + H+ <=> (4S)-Limonene-1,2-epoxide + NADP+ + H2O (R09389, EC 1.14.13.107). Catalysed by limonene 1,2-monooxygenase: limB.
- (R)-Limonene <=> Limonene-1,2-epoxide. (R)-Limonene + NADPH + Oxygen + H+ <=> Limonene-1,2-epoxide + NADP+ + H2O (R09393, EC 1.14.13.107). Catalysed by limonene 1,2-monooxygenase: limB.
- Methanesulfonic acid <=> Sulfite. Methanesulfonic acid + Reduced FMN + Oxygen <=> FMN + Sulfite + H2O + Formaldehyde (R10206, EC 1.14.14.34, 1.14.14.5). Catalysed by FMN reductase: BN6_02620, BN6_09670, BN6_33060, BN6_74700; alkanesulfonate monooxygenase: BN6_43910, BN6_43920, BN6_74760, ssuD (BN6_82890).
- 2-Furoyl-CoA <=> S-(5-Hydroxy-2-furoyl)-CoA. 2-Furoyl-CoA + Acceptor + H2O <=> S-(5-Hydroxy-2-furoyl)-CoA + Reduced acceptor (R02987, EC 1.3.99.8). Catalysed by 2-furoyl-CoA dehydrogenase 2Fe-2S iron sulfur subunit: BN6_44840.
- 2-Aminoethylphosphonate <=> Phosphonoacetaldehyde. 2-Aminoethylphosphonate + Oxygen + H2O <=> Phosphonoacetaldehyde + Ammonia + Hydrogen peroxide (R13389, EC 1.5.3.27). Catalysed by 2-(methylaminoethyl)phosphonate oxidase: BN6_17450.
- 3,24-Dioxocholest-4-en-26-oyl-CoA <=> 3-Oxochol-4-en-24-oyl-CoA. 3,24-Dioxocholest-4-en-26-oyl-CoA + CoA <=> 3-Oxochol-4-en-24-oyl-CoA + Propanoyl-CoA (R13467, EC 2.3.1.16). Catalysed by acetyl-CoA acyltransferase: fadA3.
- 3,22-Dioxochol-4-en-24-oyl-CoA <=> 3-Oxopregnene-20-carboxyl-CoA. 3,22-Dioxochol-4-en-24-oyl-CoA + CoA <=> 3-Oxopregnene-20-carboxyl-CoA + Acetyl-CoA (R13471, EC 2.3.1.16). Catalysed by acetyl-CoA acyltransferase: fadA3.
- (2E)-3-[(3aS,4S,5R,7aS)-5-Hydroxy-7a-methyl-1-oxooctahydro-1H-inden-4-yl]prop-2-enoyl-CoA <=> 3-[(3aS,4S,5R,7aS)-5-Hydroxy-7a-methyl-1-oxooctahydro-1H-inden-4-yl]-3-hydroxypropanoyl-CoA. (2E)-3-[(3aS,4S,5R,7aS)-5-Hydroxy-7a-methyl-1-oxooctahydro-1H-inden-4-yl]prop-2-enoyl-CoA + H2O <=> 3-[(3aS,4S,5R,7aS)-5-Hydroxy-7a-methyl-1-oxooctahydro-1H-inden-4-yl]-3-hydroxypropanoyl-CoA (R13477, EC 4.2.1.-). Catalysed by enoyl-CoA hydratase: BN6_19350.
- 3-[(3aS,4S,5R,7aS)-5-Hydroxy-7a-methyl-1-oxooctahydro-1H-inden-4-yl]-3-oxopropanoyl-CoA <=> (3aS,4S,5R,7aS)-5-Hydroxy-7a-methyl-1-oxooctahydro-1H-indene-4-carboxyl-CoA + Acetyl-CoA. 3-[(3aS,4S,5R,7aS)-5-Hydroxy-7a-methyl-1-oxooctahydro-1H-inden-4-yl]-3-oxopropanoyl-CoA + CoA <=> (3aS,4S,5R,7aS)-5-Hydroxy-7a-methyl-1-oxooctahydro-1H-indene-4-carboxyl-CoA + Acetyl-CoA (R13479, EC 2.3.1.16). Catalysed by acetyl-CoA acyltransferase: fadA3.
- 9-Carboxy-6-methyl-3,7-dioxononanoyl-CoA <=> 7-Carboxy-4-methyl-5-oxoheptanoyl-CoA. 9-Carboxy-6-methyl-3,7-dioxononanoyl-CoA + CoA <=> 7-Carboxy-4-methyl-5-oxoheptanoyl-CoA + Acetyl-CoA (R13483, EC 2.3.1.16). Catalysed by acetyl-CoA acyltransferase: fadA3.

[Other genes on the map]
- BN6_67910: alpha-methylacyl-CoA racemase [K01796; EC 5.1.99.4]
- BN6_35100: Alkanesulfonate monooxygenase, FMNH(2)-dependent protein [K17228; EC 1.14.14.35]
- BN6_82420: Alcohol dehydrogenase GroES domain protein [K22969; EC 1.1.1.47]

[Modules complete in this genome]
- Pentose phosphate pathway (Pentose phosphate cycle) (M00004)
- Pentose phosphate pathway, oxidative phase, glucose-6P => ribulose-5P (M00006)
- Pentose phosphate pathway, non-oxidative phase, fructose-6P => ribose-5P (M00007)
- Entner-Doudoroff pathway, glucose-6P => glyceraldehyde-3P + pyruvate (M00008)
- Assimilatory sulfate reduction, sulfate => H2S (M00176)
